Arginine and proline metabolism in Streptococcus parasanguinis FW213
Subsystem of Path2Models BMID000000142549, a genome-scale metabolic model of Streptococcus parasanguinis FW213. It holds 19 reactions and 10 genes.
The model assigns no subsystems; reactions are grouped by the KEGG pathway of their KEGG reaction, so a group may be only a fragment of its pathway. Arrows are two-way because the pipeline did not curate directions.

1. L-Glutamate:ammonia ligase (ADP-forming), EC 6.3.1.2
   H(+) + L-glutamine zwitterion + ADP + phosphate <-> NH4(+) + ATP + L-glutamate  (intracellular)
   Genes: Spaf_1891

2. L-Glutamate:NADP+ oxidoreductase (deaminating), EC 1.4.1.13, 1.4.1.2, 1.4.1.3, 1.4.1.4
   H2O + NADP(+) + L-glutamate <-> H(+) + NH4(+) + 2-oxoglutarate + NADPH  (intracellular)
   Genes: Spaf_1801

3. L-glutamate:NAD+ oxidoreductase (deaminating), EC 1.4.1.2, 1.4.1.3, 1.4.1.4
   H2O + NAD(+) + L-glutamate <-> H(+) + NADH(2-) + NH4(+) + 2-oxoglutarate  (intracellular)
   Genes: Spaf_1801

4. L-Proline:NAD+ 5-oxidoreductase, EC 1.5.1.2, 1.5.99.8
   H(+) + H(+) + NADH(2-) + (S)-1-pyrroline-5-carboxylate <-> L-proline + NAD(+)  (intracellular)
   Genes: Spaf_1245

5. trans-4-Hydroxy-L-proline:NAD+ 5-oxidoreductase, EC 1.5.1.12, 1.5.1.2
   H(+) + H(+) + NADH(2-) + 1-pyrroline-3-hydroxy-5-carboxylate <-> NAD(+) + trans-4-hydroxy-L-proline zwitterion  (intracellular)
   Genes: Spaf_1245

6. trans-4-Hydroxy-L-proline:NADP+ 5-oxidoreductase, EC 1.5.1.12, 1.5.1.2
   H(+) + H(+) + NADPH + 1-pyrroline-3-hydroxy-5-carboxylate <-> NADP(+) + trans-4-hydroxy-L-proline zwitterion  (intracellular)
   Genes: Spaf_1245

7. trans-4-Hydroxy-L-proline:(acceptor) oxidoreductase, EC 1.5.-.-, 1.5.1.12, 1.5.99.8
   H(+) + FADH2 + 1-pyrroline-3-hydroxy-5-carboxylate <-> trans-4-hydroxy-L-proline zwitterion + FAD  (intracellular)
   Genes: Spaf_1245

8. L-Proline:NADP+ 5-oxidoreductase, EC 1.5.1.2
   2 H(+) + (S)-1-pyrroline-5-carboxylate + NADPH <-> L-proline + NADP(+)  (intracellular)
   Genes: Spaf_1245

9. L-glutamate-5-semialdehyde:NADP+ 5-oxidoreductase (phosphorylating), EC 1.2.1.41
   H(+) + L-gamma-glutamyl phosphate(2-) + NADPH <-> L-glutamic 5-semialdehyde zwitterion + NADP(+) + phosphate  (intracellular)
   Genes: Spaf_1246

10. L-Arginine,NADPH:oxygen oxidoreductase (nitric-oxide-forming), EC 1.14.13.165, 1.14.13.39
   4 H2O + 2 L-citrulline zwitterion + 2 nitric oxide + 3 NADP(+) <-> H(+) + 4 dioxygen + 3 NADPH + 2 L-argininium(1+)  (intracellular)
   Genes: Spaf_0712

11. 2-(Nomega-L-arginino)succinate arginine-lyase (fumarate-forming), EC 4.3.2.1
   L-argininium(1+) + fumarate(2-) <-> (N(omega)-L-arginino)succinate(1-)  (intracellular)
   Genes: Spaf_1297

12. L-Citrulline:L-aspartate ligase (AMP-forming), EC 6.3.4.5
   H(+) + diphosphate(3-) + AMP + (N(omega)-L-arginino)succinate(1-) <-> L-citrulline zwitterion + ATP + L-aspartate(1-)  (intracellular)
   Genes: Spaf_1299

13. Carbamoyl-phosphate:L-ornithine carbamoyltransferase, EC 2.1.3.3
   H(+) + L-citrulline zwitterion + phosphate <-> L-ornithinium(1+) + carbamoyl phosphate(2-)  (intracellular)
   Genes: Spaf_0714

14. ATP:carbamate phosphotransferase, EC 2.7.2.2
   2 H(+) + carbamoyl phosphate(2-) + ADP <-> CO(2) + NH4(+) + ATP  (intracellular)
   Genes: Spaf_0715

15. Carbon-dioxide:ammonia ligase (ADP-forming,carbamate-phosphorylating), EC 6.3.4.16
   3 H(+) + carbamoyl phosphate(2-) + 2 ADP + phosphate <-> CO(2) + NH4(+) + H2O + 2 ATP  (intracellular)
   Genes: Spaf_0715

16. L-Arginine iminohydrolase, EC 3.5.3.15, 3.5.3.6
   H2O + L-argininium(1+) <-> NH4(+) + L-citrulline zwitterion  (intracellular)
   Genes: Spaf_0712

17. L-Glutamine amidohydrolase, EC 1.4.1.13, 1.4.7.1, 3.5.1.2, 3.5.1.38, 4.3.3.6, 6.3.5.4, 6.3.5.5
   H2O + L-glutamine zwitterion <-> NH4(+) + L-glutamate  (intracellular)
   Genes: Spaf_1891

18. ATP:L-glutamate 5-phosphotransferase, EC 2.7.2.11
   ATP + L-glutamate <-> L-gamma-glutamyl phosphate(2-) + ADP  (intracellular)
   Genes: Spaf_1247

19. L-proline:(acceptor) oxidoreductase, EC 1.5.99.8
   H(+) + AH2 + (S)-1-pyrroline-5-carboxylate <-> L-proline + an oxidized electron acceptor  (intracellular)
   Genes: Spaf_1245

Genes: Spaf_0715, Spaf_1299, Spaf_1297, Spaf_1801, Spaf_1891, Spaf_0714, Spaf_1245, Spaf_1247, Spaf_1246, Spaf_0712